A KEGG organism pathway
Organism: Idiomarina sp. OT37-5b (Prokaryotes > Bacteria > other Gammaproteobacteria > Idiomarina)
The steps and any description are KEGG's general ones. This genome's genes are matched to them by orthology.
Only part of this genome's gene assignments is listed here.

Reaction sequence 1:
(1) D-Erythrose 4-phosphate <=> 4-Phospho-D-erythronate. D-Erythrose 4-phosphate + NAD+ + H2O <=> 4-Phospho-D-erythronate + NADH + H+ (R01825, EC 1.2.1.72). Catalysed by D-erythrose 4-phosphate dehydrogenase: C5610_11550.
(2) 4-Phospho-D-erythronate <=> 2-Oxo-3-hydroxy-4-phosphobutanoate. 4-Phospho-D-erythronate + NAD+ <=> 2-Oxo-3-hydroxy-4-phosphobutanoate + NADH + H+ (R04210, EC 1.1.1.290). Catalysed by erythronate-4-phosphate dehydrogenase: C5610_03695.
(3) 2-Oxo-3-hydroxy-4-phosphobutanoate <=> O-Phospho-4-hydroxy-L-threonine. O-Phospho-4-hydroxy-L-threonine + 2-Oxoglutarate <=> 2-Oxo-3-hydroxy-4-phosphobutanoate + L-Glutamate (R05085, EC 2.6.1.52). Catalysed by phosphoserine aminotransferase: C5610_06535.
(4) O-Phospho-4-hydroxy-L-threonine => 2-Amino-3-oxo-4-phosphonooxybutyrate. O-Phospho-4-hydroxy-L-threonine + NAD+ <=> 2-Amino-3-oxo-4-phosphonooxybutyrate + NADH + H+ (R05681, EC 1.1.1.262). Catalysed by 4-hydroxythreonine-4-phosphate dehydrogenase: pdxA (C5610_11640).
(5) 2-Amino-3-oxo-4-phosphonooxybutyrate => 3-Amino-2-oxopropyl phosphate. 2-Amino-3-oxo-4-phosphonooxybutyrate <=> 3-Amino-2-oxopropyl phosphate + CO2 (R07406, EC 1.1.1.262). Catalysed by 4-hydroxythreonine-4-phosphate dehydrogenase: pdxA.
(6) 3-Amino-2-oxopropyl phosphate => Pyridoxine phosphate. 3-Amino-2-oxopropyl phosphate + 1-Deoxy-D-xylulose 5-phosphate <=> Pyridoxine phosphate + Orthophosphate + 2 H2O (R05838, EC 2.6.99.2). Catalysed by pyridoxine 5-phosphate synthase: C5610_04950.
(7) Pyridoxine phosphate => Pyridoxal phosphate. Pyridoxine phosphate + Oxygen <=> Hydrogen peroxide + Pyridoxal phosphate (R00278, EC 1.4.3.5). Catalysed by pyridoxamine 5'-phosphate oxidase: pdxH (C5610_10195).

Further reactions:
* Pyridoxine <=> Pyridoxal. Pyridoxine + Oxygen <=> Pyridoxal + Hydrogen peroxide (R01711, EC 1.4.3.5). Catalysed by pyridoxamine 5'-phosphate oxidase: pdxH.
* Pyridoxamine phosphate => Pyridoxal phosphate. Pyridoxamine phosphate + H2O + Oxygen <=> Pyridoxal phosphate + Ammonia + Hydrogen peroxide (R00277, EC 1.4.3.5). Catalysed by pyridoxamine 5'-phosphate oxidase: pdxH.
* Pyridoxamine <=> Pyridoxal. Pyridoxamine + H2O + Oxygen <=> Pyridoxal + Ammonia + Hydrogen peroxide (R01710, EC 1.4.3.5). Catalysed by pyridoxamine 5'-phosphate oxidase: pdxH.

This pathway is Vitamin B6 metabolism - Idiomarina sp. OT37-5b.
KEGG pathway idt00750
Class: Metabolism > Metabolism of cofactors and vitamins

Modules complete in this genome:
* Pyridoxal phosphate biosynthesis, erythrose-4P => pyridoxal-P (M00124)
